Transport in Lactiplantibacillus plantarum
Subsystem of Lactobacillus plantarum strain NI326 (Tjmoutinho/Lactobacillus), a genome-scale metabolic model of Lactiplantibacillus plantarum. It holds 108 reactions and 115 genes.
The model file names no subsystems; reactions are grouped by the subsystem or pathway that their identifiers have in BiGG, VMH, KEGG or MetaCyc, so a group may be only a fragment of its pathway.

1. hydrogenase (ubiquinone-8: 2 protons), EC 1.18.99.1
   2 H+ [cytosol] + H2 [cytosol] + Ubiquinone-8 [cytosol] → 2 H+ [extracellular] + Ubiquinol-8 [cytosol]
   Genes: 1590_._593_._peg_._948

2. L-methionine R-oxide transport via ABC system
   H2O [cytosol] + ATP [cytosol] + L-methionine R-oxide [extracellular] → ADP [cytosol] + Phosphate [cytosol] + H+ [cytosol] + L-methionine R-oxide [cytosol]
   Genes: (1590_._593_._peg_._1514 or 1590_._593_._peg_._2031 or 1590_._593_._peg_._269) and (1590_._593_._peg_._1515 or 1590_._593_._peg_._2030 or 1590_._593_._peg_._267)

3. Lead (Pb+2) ABC transporter
   H2O [cytosol] + ATP [cytosol] + Pb [cytosol] → ADP [cytosol] + Phosphate [cytosol] + H+ [cytosol] + Pb [extracellular]
   Genes: 1590_._593_._peg_._2645 or 1590_._593_._peg_._2732 or 1590_._593_._peg_._2761

4. glycine transport in/out via proton symport, EC 2.A.3.1.-
   Glycine [extracellular] + H+ [extracellular] ⇌ Glycine [cytosol] + H+ [cytosol]
   Genes: 1590_._593_._peg_._1575 or 1590_._593_._peg_._1932 or 1590_._593_._peg_._2741

5. oligopeptide-transporting ATPase, EC 3.6.3.23, 3.A.1.5.-
   H2O [cytosol] + ATP [cytosol] + L-alanylglycine [extracellular] → ADP [cytosol] + Phosphate [cytosol] + H+ [cytosol] + L-alanylglycine [cytosol]
   Genes: 1590_._593_._peg_._1102 or 1590_._593_._peg_._1100 or 1590_._593_._peg_._1101 or (1590_._593_._peg_._1098 or 1590_._593_._peg_._137 or 1590_._593_._peg_._138 or 1590_._593_._peg_._3012 or 1590_._593_._peg_._3033 or 1590_._593_._peg_._43 or 1590_._593_._peg_._628)

6. Dipeptide transport via ABC system (ala-thr), EC 3.A.1.5.-
   H2O [cytosol] + ATP [cytosol] + ala-L-Thr-L [extracellular] → ADP [cytosol] + Phosphate [cytosol] + H+ [cytosol] + ala-L-Thr-L [cytosol]
   Genes: 1590_._593_._peg_._1102 or 1590_._593_._peg_._1100 or 1590_._593_._peg_._1101 or (1590_._593_._peg_._1098 or 1590_._593_._peg_._137 or 1590_._593_._peg_._138 or 1590_._593_._peg_._3012 or 1590_._593_._peg_._3033 or 1590_._593_._peg_._43 or 1590_._593_._peg_._628)

7. Dipeptide transport via ABC system (ala-glu), EC 3.A.1.5.-
   H2O [cytosol] + ATP [cytosol] + ala-L-glu-L [extracellular] → ADP [cytosol] + Phosphate [cytosol] + H+ [cytosol] + ala-L-glu-L [cytosol]
   Genes: 1590_._593_._peg_._1102 or 1590_._593_._peg_._1100 or 1590_._593_._peg_._1101 or (1590_._593_._peg_._1098 or 1590_._593_._peg_._137 or 1590_._593_._peg_._138 or 1590_._593_._peg_._3012 or 1590_._593_._peg_._3033 or 1590_._593_._peg_._43 or 1590_._593_._peg_._628)

8. salicin transport via PEP:Pyr PTS
   Phosphoenolpyruvate [cytosol] + Salicin [extracellular] ⇌ Pyruvate [cytosol] + Salicin-6P [cytosol]
   Genes: (1590_._593_._peg_._1199 or 1590_._593_._peg_._2891 or 1590_._593_._peg_._2904 or 1590_._593_._peg_._724) and (1590_._593_._peg_._2891 or 1590_._593_._peg_._2904 or 1590_._593_._peg_._724) and (1590_._593_._peg_._2891 or 1590_._593_._peg_._2904 or 1590_._593_._peg_._724) and 1590_._593_._peg_._1108

9. D-glucosamine transport via PEP:Pyr PTS
   Phosphoenolpyruvate [cytosol] + GLUM [extracellular] ⇌ Pyruvate [cytosol] + D-Glucosamine phosphate [cytosol]
   Genes: 1590_._593_._peg_._1108

10. D-fructose transport via PEP:Pyr PTS
   Phosphoenolpyruvate [cytosol] + D-Fructose [extracellular] ⇌ Pyruvate [cytosol] + D-fructose-1-phosphate [cytosol]
   Genes: (1590_._593_._peg_._1810 or 1590_._593_._peg_._2895) and (1590_._593_._peg_._1810 or 1590_._593_._peg_._2895) and 1590_._593_._peg_._1108 and 1590_._593_._peg_._1810

11. mannitol transport via PEP:Pyr PTS
   Phosphoenolpyruvate [cytosol] + D-Mannitol [extracellular] ⇌ Pyruvate [cytosol] + D-mannitol-1-phosphate [cytosol]
   Genes: 1590_._593_._peg_._1108 and 1590_._593_._peg_._165 and 1590_._593_._peg_._165 and 1590_._593_._peg_._167

12. maltose transport via PEP:Pyr PTS
   Phosphoenolpyruvate [cytosol] + Maltose [extracellular] ⇌ Pyruvate [cytosol] + maltose-6-phosphate [cytosol]
   Genes: 1590_._593_._peg_._1108

13. sucrose transport via PEP:Pyr PTS
   Phosphoenolpyruvate [cytosol] + Sucrose [extracellular] ⇌ Pyruvate [cytosol] + 6-Phosphosucrose [cytosol]
   Genes: 1590_._593_._peg_._1108 and 1590_._593_._peg_._124 and 1590_._593_._peg_._124

14. Galactitol transport via PEP:Pyr PTS
   Phosphoenolpyruvate [cytosol] + Dulcose [extracellular] ⇌ Pyruvate [cytosol] + Galactitol 1-phosphate [cytosol]
   Genes: (1590_._593_._peg_._2921 or 1590_._593_._peg_._2965) and 1590_._593_._peg_._1108 and 1590_._593_._peg_._2922

15. N-Acetyl-D-glucosamine transport via PEP:Pyr PTS
   Phosphoenolpyruvate [cytosol] + N-Acetyl-D-glucosamine [extracellular] ⇌ Pyruvate [cytosol] + N-Acetyl-D-glucosamine 6-phosphate [cytosol]
   Genes: (1590_._593_._peg_._2216 or 1590_._593_._peg_._2580) and (1590_._593_._peg_._2216 or 1590_._593_._peg_._2580) and 1590_._593_._peg_._1108

16. arbutin transport via PEP:Pyr PTS
   Phosphoenolpyruvate [cytosol] + Ursin [extracellular] ⇌ Pyruvate [cytosol] + Arbutin-6P [cytosol]
   Genes: (1590_._593_._peg_._1199 or 1590_._593_._peg_._2891 or 1590_._593_._peg_._2904 or 1590_._593_._peg_._724) and (1590_._593_._peg_._2891 or 1590_._593_._peg_._2904 or 1590_._593_._peg_._724) and (1590_._593_._peg_._2891 or 1590_._593_._peg_._2904 or 1590_._593_._peg_._724) and 1590_._593_._peg_._1108

17. D-sorbitol transport via PEP:Pyr PTS
   Phosphoenolpyruvate [cytosol] + Sorbitol [extracellular] ⇌ Pyruvate [cytosol] + Sorbitol 6-phosphate [cytosol]
   Genes: 1590_._593_._peg_._1108 and 1590_._593_._peg_._2980 and 1590_._593_._peg_._2982

18. D-mannose transport via PEP:Pyr PTS
   Phosphoenolpyruvate [cytosol] + D-Mannose [extracellular] ⇌ Pyruvate [cytosol] + D-mannose-6-phosphate [cytosol]
   Genes: 1590_._593_._peg_._508 or ((1590_._593_._peg_._506 or 1590_._593_._peg_._511 or 1590_._593_._peg_._512) and (1590_._593_._peg_._506 or 1590_._593_._peg_._511 or 1590_._593_._peg_._512) and 1590_._593_._peg_._1108 and 1590_._593_._peg_._507)

19. D-glucose transport via PEP:Pyr PTS
   D-Glucose [extracellular] + Phosphoenolpyruvate [cytosol] ⇌ Pyruvate [cytosol] + D-glucose-6-phosphate [cytosol]
   Genes: 1590_._593_._peg_._1108

20. trehalose transport via PEP:Pyr PTS
   Phosphoenolpyruvate [cytosol] + TRHL [extracellular] ⇌ Pyruvate [cytosol] + Trehalose 6-phosphate [cytosol]
   Genes: (1590_._593_._peg_._186 or 1590_._593_._peg_._187) and (1590_._593_._peg_._186 or 1590_._593_._peg_._187) and 1590_._593_._peg_._1108

21. cellobiose transport via PEP:Pyr PTS
   Phosphoenolpyruvate [cytosol] + CELB [extracellular] ⇌ Pyruvate [cytosol] + cellobiose 6-phoshate [cytosol]
   Genes: ((1590_._593_._peg_._1198 or 1590_._593_._peg_._2414) and (1590_._593_._peg_._1200 or 1590_._593_._peg_._215 or 1590_._593_._peg_._2617 or 1590_._593_._peg_._2878 or 1590_._593_._peg_._336 or 1590_._593_._peg_._339 or 1590_._593_._peg_._972)) or (1590_._593_._peg_._1199 or 1590_._593_._peg_._2415 or 1590_._593_._peg_._2616)

22. Cadmium-translocating P-type ATPase, EC 3.6.3.3, 3.6.3.46, 3.A.3.-.-
   H2O [cytosol] + ATP [cytosol] + Cd2+ [cytosol] → ADP [cytosol] + Phosphate [cytosol] + H+ [cytosol] + Cd2+ [extracellular]
   Genes: 1590_._593_._peg_._2645 or 1590_._593_._peg_._2732 or 1590_._593_._peg_._2761

23. ATP phosphohydrolase (glycerol-3-phosphate-importing), EC 3.6.3.20, 7.6.2.j
   H2O [cytosol] + ATP [cytosol] + Glycerol-3-phosphate [extracellular] → ADP [cytosol] + Phosphate [cytosol] + H+ [cytosol] + Glycerol-3-phosphate [cytosol]
   Genes: 1590_._593_._peg_._1147 or 1590_._593_._peg_._1146

24. H2Ot5
   H2O [cytosol] → H2O [extracellular]

25. Na+/glutamate symport
   L-Glutamate [extracellular] + Na+ [extracellular] ⇌ L-Glutamate [cytosol] + Na+ [cytosol]
   Genes: 1590_._593_._peg_._2446

26. oligopeptide-transporting ATPase, EC 3.6.3.23, 3.A.1.5.-
   H2O [cytosol] + ATP [cytosol] + Cys-Gly [extracellular] → ADP [cytosol] + Phosphate [cytosol] + H+ [cytosol] + Cys-Gly [cytosol]
   Genes: 1590_._593_._peg_._1102 or 1590_._593_._peg_._1100 or 1590_._593_._peg_._1101 or (1590_._593_._peg_._1098 or 1590_._593_._peg_._137 or 1590_._593_._peg_._138 or 1590_._593_._peg_._3012 or 1590_._593_._peg_._3033 or 1590_._593_._peg_._43 or 1590_._593_._peg_._628)

27. D-gluconate transport via proton symport, reversible
   H+ [extracellular] + GLCN [extracellular] ⇌ H+ [cytosol] + GLCN [cytosol]
   Genes: 1590_._593_._peg_._1088

28. Ammonia transport via diffusion
   NH3 [extracellular] ⇌ NH3 [cytosol]
   Genes: 1590_._593_._peg_._280

29. iron (II) transport via ABC system
   H2O [cytosol] + ATP [cytosol] + Fe2+ [extracellular] → ADP [cytosol] + Phosphate [cytosol] + H+ [cytosol] + Fe2+ [cytosol]
   Genes: 1590_._593_._peg_._1257

30. oligopeptide-transporting ATPase, EC 3.6.3.23, 3.A.1.5.-
   H2O [cytosol] + ATP [cytosol] + Gly-Met [extracellular] → ADP [cytosol] + Phosphate [cytosol] + H+ [cytosol] + Gly-Met [cytosol]
   Genes: 1590_._593_._peg_._1102 or 1590_._593_._peg_._1100 or 1590_._593_._peg_._1101 or (1590_._593_._peg_._1098 or 1590_._593_._peg_._137 or 1590_._593_._peg_._138 or 1590_._593_._peg_._3012 or 1590_._593_._peg_._3033 or 1590_._593_._peg_._43 or 1590_._593_._peg_._628)

31. phosphate-transporting ATPase, EC 3.6.3.27, 3.A.1.7.-, 7.3.2.1
   H2O [cytosol] + ATP [cytosol] + Phosphate [extracellular] ⇌ ADP [cytosol] + 2 Phosphate [cytosol] + H+ [cytosol]
   Genes: (1590_._593_._peg_._582 or 1590_._593_._peg_._592) and (1590_._593_._peg_._595 or 1590_._593_._peg_._596) and 1590_._593_._peg_._593 and 1590_._593_._peg_._594

32. nonpolar-amino-acid-transporting ATPase, EC 3.6.3.22
   H2O [cytosol] + ATP [cytosol] + L-Methionine [extracellular] → ADP [cytosol] + Phosphate [cytosol] + L-Methionine [cytosol] + H+ [cytosol]
   Genes: (1590_._593_._peg_._1514 or 1590_._593_._peg_._2031 or 1590_._593_._peg_._269) and (1590_._593_._peg_._1515 or 1590_._593_._peg_._2030 or 1590_._593_._peg_._267)

33. cytochrome oxidase bo3 (ubiquinol-8: 2.5 protons)
   0.5 O2 [cytosol] + 2.5 H+ [cytosol] + Ubiquinol-8 [cytosol] → H2O [cytosol] + 2.5 H+ [extracellular] + Ubiquinone-8 [cytosol]
   Genes: 1590_._593_._peg_._948 and 1590_._593_._peg_._949

34. Choline ABC transport
   H2O [cytosol] + ATP [cytosol] + Choline sulfate [extracellular] → ADP [cytosol] + Phosphate [cytosol] + H+ [cytosol] + Choline sulfate [cytosol]
   Genes: 1590_._593_._peg_._1389

35. zinc transport via ABC system, EC 3.A.1.15.-, 7.2.2.s
   H2O [cytosol] + ATP [cytosol] + Zn2+ [extracellular] → ADP [cytosol] + Phosphate [cytosol] + Zn2+ [cytosol] + H+ [cytosol]
   Genes: 1590_._593_._peg_._363

36. choline transport via ABC system
   H2O [cytosol] + ATP [cytosol] + Choline [extracellular] → ADP [cytosol] + Phosphate [cytosol] + H+ [cytosol] + Choline [cytosol]
   Genes: 1590_._593_._peg_._1389

37. oligopeptide-transporting ATPase, EC 3.6.3.23, 3.A.1.5.-
   H2O [cytosol] + ATP [cytosol] + ala-L-asp-L [extracellular] → ADP [cytosol] + Phosphate [cytosol] + H+ [cytosol] + ala-L-asp-L [cytosol]
   Genes: 1590_._593_._peg_._1102 or 1590_._593_._peg_._1100 or 1590_._593_._peg_._1101 or (1590_._593_._peg_._1098 or 1590_._593_._peg_._137 or 1590_._593_._peg_._138 or 1590_._593_._peg_._3012 or 1590_._593_._peg_._3033 or 1590_._593_._peg_._43 or 1590_._593_._peg_._628)

38. Gly-Phe ABC transporters, EC 3.A.1.5.-
   H2O [cytosol] + ATP [cytosol] + Gly-Phe [extracellular] → ADP [cytosol] + Phosphate [cytosol] + H+ [cytosol] + Gly-Phe [cytosol]
   Genes: 1590_._593_._peg_._1102 or 1590_._593_._peg_._1100 or 1590_._593_._peg_._1101 or (1590_._593_._peg_._1098 or 1590_._593_._peg_._137 or 1590_._593_._peg_._138 or 1590_._593_._peg_._3012 or 1590_._593_._peg_._3033 or 1590_._593_._peg_._43 or 1590_._593_._peg_._628)

39. D-serine transport via proton symport, EC 2.A.3.1.-
   H+ [extracellular] + D-Serine [extracellular] ⇌ H+ [cytosol] + D-Serine [cytosol]
   Genes: 1590_._593_._peg_._1575 or 1590_._593_._peg_._1932 or 1590_._593_._peg_._2741

40. SERt2, EC 2.A.42.-.-
   L-Serine [extracellular] + H+ [extracellular] ⇌ L-Serine [cytosol] + H+ [cytosol]
   Genes: (1590_._593_._peg_._1575 or 1590_._593_._peg_._1932 or 1590_._593_._peg_._2741) or 1590_._593_._peg_._382

41. D-xylose transport in via proton symport
   H+ [extracellular] + Xylose [extracellular] ⇌ H+ [cytosol] + Xylose [cytosol]
   Genes: 1590_._593_._peg_._258 or 1590_._593_._peg_._825

42. D-methionine transport via ABC system, EC 7.4.2.j
   H2O [cytosol] + ATP [cytosol] + D-Methionine [extracellular] → ADP [cytosol] + Phosphate [cytosol] + H+ [cytosol] + D-Methionine [cytosol]
   Genes: (1590_._593_._peg_._1514 or 1590_._593_._peg_._2031 or 1590_._593_._peg_._269) and (1590_._593_._peg_._1515 or 1590_._593_._peg_._2030 or 1590_._593_._peg_._267)

43. Butyro-betaine ABC transport
   H2O [cytosol] + ATP [cytosol] + Butyro-betaine [extracellular] → ADP [cytosol] + Phosphate [cytosol] + H+ [cytosol] + Butyro-betaine [cytosol]
   Genes: 1590_._593_._peg_._295 and 1590_._593_._peg_._295 and 1590_._593_._peg_._296

44. Gly-Cys ABC transporters, EC 3.A.1.5.-
   H2O [cytosol] + ATP [cytosol] + Gly-Cys [extracellular] → ADP [cytosol] + Phosphate [cytosol] + H+ [cytosol] + Gly-Cys [cytosol]
   Genes: 1590_._593_._peg_._1102 or 1590_._593_._peg_._1100 or 1590_._593_._peg_._1101 or (1590_._593_._peg_._1098 or 1590_._593_._peg_._137 or 1590_._593_._peg_._138 or 1590_._593_._peg_._3012 or 1590_._593_._peg_._3033 or 1590_._593_._peg_._43 or 1590_._593_._peg_._628)

45. Xanthine ion-coupled transport, EC 2.A.40.-.-
   H+ [extracellular] + XAN [extracellular] ⇌ H+ [cytosol] + XAN [cytosol]
   Genes: 1590_._593_._peg_._2345

46. oligopeptide-transporting ATPase, EC 3.6.3.23, 3.A.1.5.-
   H2O [cytosol] + ATP [cytosol] + Gly-Gln [extracellular] → ADP [cytosol] + Phosphate [cytosol] + H+ [cytosol] + Gly-Gln [cytosol]
   Genes: 1590_._593_._peg_._1102 or 1590_._593_._peg_._1100 or 1590_._593_._peg_._1101 or (1590_._593_._peg_._1098 or 1590_._593_._peg_._137 or 1590_._593_._peg_._138 or 1590_._593_._peg_._3012 or 1590_._593_._peg_._3033 or 1590_._593_._peg_._43 or 1590_._593_._peg_._628)

47. allantoin transport in via proton symport
   H+ [extracellular] + Allantoin [extracellular] ⇌ H+ [cytosol] + Allantoin [cytosol]
   Genes: 1590_._593_._peg_._2770

48. riboflavin transport in via proton symport
   H+ [extracellular] + Riboflavin [extracellular] ⇌ H+ [cytosol] + Riboflavin [cytosol]
   Genes: 1590_._593_._peg_._1637

49. D-alanine transport via proton symport, EC 2.A.3.1.-
   H+ [extracellular] + D-Alanine [extracellular] ⇌ H+ [cytosol] + D-Alanine [cytosol]
   Genes: (1590_._593_._peg_._1575 or 1590_._593_._peg_._1932 or 1590_._593_._peg_._2741) or (1590_._593_._peg_._1575 or 1590_._593_._peg_._1932 or 1590_._593_._peg_._2741)

50. cytosine transport in via proton symport
   H+ [extracellular] + Cytosine [extracellular] ⇌ H+ [cytosol] + Cytosine [cytosol]
   Genes: 1590_._593_._peg_._2770

51. Na+/malate symporter
   L-Malate [extracellular] + Na+ [extracellular] ⇌ L-Malate [cytosol] + Na+ [cytosol]
   Genes: 1590_._593_._peg_._12 or 1590_._593_._peg_._929

52. a-ketoglutarate/malate translocator, extracellular
   2-Oxoglutarate [cytosol] + L-Malate [extracellular] ⇌ 2-Oxoglutarate [extracellular] + L-Malate [cytosol]
   Genes: 1590_._593_._peg_._916

53. Transport of a-ketoglutarate, extracellular, EC 2.A.1.6.-
   2-Oxoglutarate [extracellular] + H+ [extracellular] ⇌ 2-Oxoglutarate [cytosol] + H+ [cytosol]
   Genes: 1590_._593_._peg_._12 or 1590_._593_._peg_._929

54. Maltose permease MAL31, EC 2.A.56.-.-
   H+ [extracellular] + L-Malate [extracellular] ⇌ H+ [cytosol] + L-Malate [cytosol]
   Genes: 1590_._593_._peg_._12 or 1590_._593_._peg_._929

55. Thiamine transporter
   H+ [extracellular] + Thiamin [extracellular] ⇌ H+ [cytosol] + Thiamin [cytosol]
   Genes: 1590_._593_._peg_._2770

56. L-lactate reversible transport via proton symport
   H+ [extracellular] + L-Lactate [extracellular] ⇌ H+ [cytosol] + L-Lactate [cytosol]
   Genes: 1590_._593_._peg_._1578

57. L-lysine reversible transport via proton symport
   L-Lysine [extracellular] + H+ [extracellular] ⇌ L-Lysine [cytosol] + H+ [cytosol]
   Genes: 1590_._593_._peg_._849

58. Glycine betaine transport via ABC system, EC 3.A.1.12.-
   H2O [cytosol] + ATP [cytosol] + BET [extracellular] → ADP [cytosol] + Phosphate [cytosol] + H+ [cytosol] + BET [cytosol]
   Genes: (1590_._593_._peg_._295 and 1590_._593_._peg_._295 and 1590_._593_._peg_._296) or 1590_._593_._peg_._296

59. Gly-Try ABC transporters, EC 3.A.1.5.-
   H2O [cytosol] + ATP [cytosol] + Gly-Tyr [extracellular] → ADP [cytosol] + Phosphate [cytosol] + H+ [cytosol] + Gly-Tyr [cytosol]
   Genes: 1590_._593_._peg_._1102 or 1590_._593_._peg_._1100 or 1590_._593_._peg_._1101 or (1590_._593_._peg_._1098 or 1590_._593_._peg_._137 or 1590_._593_._peg_._138 or 1590_._593_._peg_._3012 or 1590_._593_._peg_._3033 or 1590_._593_._peg_._43 or 1590_._593_._peg_._628)

60. ATP phosphohydrolase (ferric-ion-transporting), EC 3.6.3.30, 7.2.2.e
   H2O [cytosol] + ATP [cytosol] + fe3 [extracellular] → ADP [cytosol] + Phosphate [cytosol] + H+ [cytosol] + fe3 [cytosol]

61. Proton sodium antiport
   H+ [cytosol] + Na+ [extracellular] ⇌ H+ [extracellular] + Na+ [cytosol]
   Genes: (1590_._593_._peg_._2453 or 1590_._593_._peg_._2931 or 1590_._593_._peg_._323) or (1590_._593_._peg_._2276 or 1590_._593_._peg_._2317 or 1590_._593_._peg_._659 or 1590_._593_._peg_._742) or (1590_._593_._peg_._2276 or 1590_._593_._peg_._2317 or 1590_._593_._peg_._659 or 1590_._593_._peg_._742)

62. Nitrate reductase (Menaquinol-8)
   2 H+ [cytosol] + Nitrate [cytosol] + Menaquinol 8 [cytosol] ⇌ H2O [cytosol] + 2 H+ [extracellular] + Nitrite [cytosol] + Menaquinone 8 [cytosol]
   Genes: 1590_._593_._peg_._1287 and 1590_._593_._peg_._1288 and 1590_._593_._peg_._1289 and 1590_._593_._peg_._1290

63. manganese transport in via proton symport, EC 2.A.55.-.-
   Mn2+ [extracellular] + H+ [extracellular] → Mn2+ [cytosol] + H+ [cytosol]
   Genes: 1590_._593_._peg_._1123 or 1590_._593_._peg_._203 or 1590_._593_._peg_._2601

64. cobalt transport in/out via permease (no H+)
   Co2+ [cytosol] ⇌ Co2+ [extracellular]
   Genes: 1590_._593_._peg_._1899 or 1590_._593_._peg_._3115

65. Nitrate reductase (Ubiquinol-8), EC 1.7.99.4
   2 H+ [cytosol] + Nitrate [cytosol] + Ubiquinol-8 [cytosol] → H2O [cytosol] + 2 H+ [extracellular] + Nitrite [cytosol] + Ubiquinone-8 [cytosol]
   Genes: 1590_._593_._peg_._1287 and 1590_._593_._peg_._1288 and 1590_._593_._peg_._1289 and 1590_._593_._peg_._1290

66. arsenobetaine transport in via ABC system
   H2O [cytosol] + ATP [cytosol] + ARSENOBETAINE [extracellular] → ADP [cytosol] + Phosphate [cytosol] + H+ [cytosol] + ARSENOBETAINE [cytosol]
   Genes: 1590_._593_._peg_._295 and 1590_._593_._peg_._295 and 1590_._593_._peg_._296

67. L-methionine S-oxide transport via ABC system
   H2O [cytosol] + ATP [cytosol] + L-Methionine S-oxide [extracellular] → ADP [cytosol] + Phosphate [cytosol] + H+ [cytosol] + L-Methionine S-oxide [cytosol]
   Genes: (1590_._593_._peg_._1514 or 1590_._593_._peg_._2031 or 1590_._593_._peg_._269) and (1590_._593_._peg_._1515 or 1590_._593_._peg_._2030 or 1590_._593_._peg_._267)

68. Mercury (Hg+2) ABC transporter
   H2O [cytosol] + ATP [cytosol] + Hg2+ [cytosol] → ADP [cytosol] + Phosphate [cytosol] + H+ [cytosol] + Hg2+ [extracellular]
   Genes: 1590_._593_._peg_._2645 or 1590_._593_._peg_._2732 or 1590_._593_._peg_._2761

69. oligopeptide-transporting ATPase, EC 3.6.3.23, 3.A.1.5.-
   H2O [cytosol] + ATP [cytosol] + Ala-Leu [extracellular] → ADP [cytosol] + Phosphate [cytosol] + H+ [cytosol] + Ala-Leu [cytosol]
   Genes: 1590_._593_._peg_._1102 or 1590_._593_._peg_._1100 or 1590_._593_._peg_._1101 or (1590_._593_._peg_._1098 or 1590_._593_._peg_._137 or 1590_._593_._peg_._138 or 1590_._593_._peg_._3012 or 1590_._593_._peg_._3033 or 1590_._593_._peg_._43 or 1590_._593_._peg_._628)

70. oligopeptide-transporting ATPase, EC 3.6.3.23
   H2O [cytosol] + ATP [cytosol] + gly-asp-L [extracellular] → ADP [cytosol] + Phosphate [cytosol] + H+ [cytosol] + gly-asp-L [cytosol]
   Genes: 1590_._593_._peg_._1102 or 1590_._593_._peg_._1100 or 1590_._593_._peg_._1101 or (1590_._593_._peg_._1098 or 1590_._593_._peg_._137 or 1590_._593_._peg_._138 or 1590_._593_._peg_._3012 or 1590_._593_._peg_._3033 or 1590_._593_._peg_._43 or 1590_._593_._peg_._628)

71. cytochrome oxidase bd (menaquinol-8: 2 protons)
   0.5 O2 [cytosol] + 2 H+ [cytosol] + Menaquinol 8 [cytosol] → H2O [cytosol] + 2 H+ [extracellular] + Menaquinone 8 [cytosol]
   Genes: 1590_._593_._peg_._948 or 1590_._593_._peg_._949

72. monosaccharide-transporting ATPase, EC 3.6.3.17
   H2O [cytosol] + ATP [cytosol] + D-Ribose [extracellular] → ADP [cytosol] + Phosphate [cytosol] + H+ [cytosol] + D-Ribose [cytosol]
   Genes: 1590_._593_._peg_._2986

73. Hypoxanthine ion-coupled transport
   H+ [extracellular] + HYXN [extracellular] ⇌ H+ [cytosol] + HYXN [cytosol]
   Genes: 1590_._593_._peg_._2347 or 1590_._593_._peg_._690

74. Crotono-betaine ABC transport
   H2O [cytosol] + ATP [cytosol] + crotonobetaine [extracellular] → ADP [cytosol] + Phosphate [cytosol] + H+ [cytosol] + crotonobetaine [cytosol]
   Genes: 1590_._593_._peg_._295 and 1590_._593_._peg_._295 and 1590_._593_._peg_._296

75. Dipeptide transport via ABC system (gly-pro-L), EC 3.A.1.5.-
   H2O [cytosol] + ATP [cytosol] + gly-pro-L [extracellular] → ADP [cytosol] + Phosphate [cytosol] + H+ [cytosol] + gly-pro-L [cytosol]
   Genes: 1590_._593_._peg_._1102 or 1590_._593_._peg_._1100 or 1590_._593_._peg_._1101 or (1590_._593_._peg_._1098 or 1590_._593_._peg_._137 or 1590_._593_._peg_._138 or 1590_._593_._peg_._3012 or 1590_._593_._peg_._3033 or 1590_._593_._peg_._43 or 1590_._593_._peg_._628)

76. Gly-Leu ABC transporters, EC 3.A.1.5.-
   H2O [cytosol] + ATP [cytosol] + Gly-Leu [extracellular] → ADP [cytosol] + Phosphate [cytosol] + H+ [cytosol] + Gly-Leu [cytosol]
   Genes: 1590_._593_._peg_._1102 or 1590_._593_._peg_._1100 or 1590_._593_._peg_._1101 or (1590_._593_._peg_._1098 or 1590_._593_._peg_._137 or 1590_._593_._peg_._138 or 1590_._593_._peg_._3012 or 1590_._593_._peg_._3033 or 1590_._593_._peg_._43 or 1590_._593_._peg_._628)

77. Biotin ABC transporter
   H2O [cytosol] + ATP [cytosol] + BIOT [extracellular] → ADP [cytosol] + Phosphate [cytosol] + H+ [cytosol] + BIOT [cytosol]
   Genes: 1590_._593_._peg_._263

78. ABC-type manganese permease complex, EC 3.6.3.35, 3.A.1.15.-, 7.2.2.c
   H2O [cytosol] + ATP [cytosol] + Mn2+ [extracellular] → ADP [cytosol] + Phosphate [cytosol] + Mn2+ [cytosol] + H+ [cytosol]
   Genes: 1590_._593_._peg_._922 and 1590_._593_._peg_._923 and 1590_._593_._peg_._924

79. O2 transport via diffusion
   O2 [extracellular] ⇌ O2 [cytosol]

80. Dipeptide transport via ABC system (gly-glu)
   H2O [cytosol] + ATP [cytosol] + gly-glu-L [extracellular] → ADP [cytosol] + Phosphate [cytosol] + H+ [cytosol] + gly-glu-L [cytosol]
   Genes: 1590_._593_._peg_._1102 or 1590_._593_._peg_._1100 or 1590_._593_._peg_._1101 or (1590_._593_._peg_._1098 or 1590_._593_._peg_._137 or 1590_._593_._peg_._138 or 1590_._593_._peg_._3012 or 1590_._593_._peg_._3033 or 1590_._593_._peg_._43 or 1590_._593_._peg_._628)

81. oligopeptide-transporting ATPase, EC 3.6.3.23, 3.A.1.5.-
   H2O [cytosol] + ATP [cytosol] + Ala-Gln [extracellular] → ADP [cytosol] + Phosphate [cytosol] + H+ [cytosol] + Ala-Gln [cytosol]
   Genes: 1590_._593_._peg_._1102 or 1590_._593_._peg_._1100 or 1590_._593_._peg_._1101 or (1590_._593_._peg_._1098 or 1590_._593_._peg_._137 or 1590_._593_._peg_._138 or 1590_._593_._peg_._3012 or 1590_._593_._peg_._3033 or 1590_._593_._peg_._43 or 1590_._593_._peg_._628)

82. Uracil permease, EC 2.A.40.-.-
   H+ [extracellular] + Uracil [extracellular] ⇌ H+ [cytosol] + Uracil [cytosol]
   Genes: 1590_._593_._peg_._2770 or 1590_._593_._peg_._2048

83. ATP phosphohydrolase (polar-amino-acid-importing), EC 3.6.3.21, 7.4.2.1
   H2O [cytosol] + ATP [cytosol] + L-Glutamine [extracellular] → ADP [cytosol] + Phosphate [cytosol] + L-Glutamine [cytosol] + H+ [cytosol]
   Genes: 1590_._593_._peg_._718

84. Dipeptide transport via ABC system (met-ala), EC 3.A.1.5.-
   H2O [cytosol] + ATP [cytosol] + met-L-ala-L [extracellular] → ADP [cytosol] + Phosphate [cytosol] + H+ [cytosol] + met-L-ala-L [cytosol]
   Genes: 1590_._593_._peg_._1102 or 1590_._593_._peg_._1100 or 1590_._593_._peg_._1101 or (1590_._593_._peg_._1098 or 1590_._593_._peg_._137 or 1590_._593_._peg_._138 or 1590_._593_._peg_._3012 or 1590_._593_._peg_._3033 or 1590_._593_._peg_._43 or 1590_._593_._peg_._628)

85. Dipeptide transport via ABC system (gly-asn), EC 3.A.1.5.-
   H2O [cytosol] + ATP [cytosol] + gly-asn-L [extracellular] → ADP [cytosol] + Phosphate [cytosol] + H+ [cytosol] + gly-asn-L [cytosol]
   Genes: 1590_._593_._peg_._1102 or 1590_._593_._peg_._1100 or 1590_._593_._peg_._1101 or (1590_._593_._peg_._1098 or 1590_._593_._peg_._137 or 1590_._593_._peg_._138 or 1590_._593_._peg_._3012 or 1590_._593_._peg_._3033 or 1590_._593_._peg_._43 or 1590_._593_._peg_._628)

86. Potassium uptake, EC 1.A.1.-.-
   K+ [extracellular] ⇌ K+ [cytosol]
   Genes: 1590_._593_._peg_._1951

87. oligopeptide-transporting ATPase, EC 3.6.3.23, 3.A.1.5.-
   H2O [cytosol] + ATP [cytosol] + Ala-His [extracellular] → ADP [cytosol] + Phosphate [cytosol] + H+ [cytosol] + Ala-His [cytosol]
   Genes: 1590_._593_._peg_._1102 or 1590_._593_._peg_._1100 or 1590_._593_._peg_._1101 or (1590_._593_._peg_._1098 or 1590_._593_._peg_._137 or 1590_._593_._peg_._138 or 1590_._593_._peg_._3012 or 1590_._593_._peg_._3033 or 1590_._593_._peg_._43 or 1590_._593_._peg_._628)

88. thiamine transport via ABC system, EC 7.6.2.p
   H2O [cytosol] + ATP [cytosol] + Thiamin [extracellular] → ADP [cytosol] + Phosphate [cytosol] + H+ [cytosol] + Thiamin [cytosol]
   Genes: 1590_._593_._peg_._153 and 1590_._593_._peg_._154

89. Myo-inositol transporter 1
   H+ [extracellular] + L-Inositol [extracellular] ⇌ H+ [cytosol] + L-Inositol [cytosol]
   Genes: 1590_._593_._peg_._2973

90. CO2 transporter via diffusion
   CO2 [extracellular] ⇌ CO2 [cytosol]

91. folate transport via proton simport
   H+ [extracellular] + Folate [extracellular] → H+ [cytosol] + Folate [cytosol]

92. Octadecanoate transport via proton symport
   H+ [extracellular] + ocdca [extracellular] → H+ [cytosol] + ocdca [cytosol]

93. nonpolar-amino-acid-transporting ATPase, EC 3.6.3.22
   H2O [cytosol] + ATP [cytosol] + L-Isoleucine [extracellular] → ADP [cytosol] + Phosphate [cytosol] + H+ [cytosol] + L-Isoleucine [cytosol]

94. spermidine transport via ABC system, EC 3.6.3.31
   H2O [cytosol] + ATP [cytosol] + Spermidine [extracellular] → ADP [cytosol] + Phosphate [cytosol] + H+ [cytosol] + Spermidine [cytosol]

95. Heme transport via ABC system
   H2O [cytosol] + ATP [cytosol] + Heme [extracellular] → ADP [cytosol] + Phosphate [cytosol] + Heme [cytosol] + H+ [cytosol]

96. ATP-dependent permease AUS1
   Lanosterol [extracellular] → Lanosterol [cytosol]

97. CoA transporter
   CoA [extracellular] → CoA [cytosol]

98. sulfate transport in via proton symport, EC 2.A.53.-.-
   Sulfate [extracellular] + H+ [extracellular] → Sulfate [cytosol] + H+ [cytosol]

99. Menaquinone transport
   Menaquinone 7 [extracellular] → Menaquinone 7 [cytosol]

100. calcium transport in/out via proton antiporter, EC 2.A.19.-.-
   Ca2+ [extracellular] + H+ [cytosol] → Ca2+ [cytosol] + H+ [extracellular]

101. chlorideion transport out via diffusion
   Cl- [extracellular] → Cl- [cytosol]

102. NADP transporter
   NADP [extracellular] → NADP [cytosol]

103. nonpolar-amino-acid-transporting ATPase, EC 3.6.3.22
   H2O [cytosol] + ATP [cytosol] + L-Valine [extracellular] → ADP [cytosol] + Phosphate [cytosol] + H+ [cytosol] + L-Valine [cytosol]

104. NADH dehydrogenase (demethylmenaquinone-8 & 2.8 protons), EC 1.6.5.3
   NAD [cytosol] + 2.8 H+ [extracellular] + 2-Demethylmenaquinol 8 [cytosol] → NADH [cytosol] + 3.8 H+ [cytosol] + 2-Demethylmenaquinone 8 [cytosol]

105. Copper transport via ABC system
   H2O [cytosol] + ATP [cytosol] + Cu2+ [extracellular] → ADP [cytosol] + Phosphate [cytosol] + Cu2+ [cytosol] + H+ [cytosol]
   Genes: 1590_._593_._peg_._2645 or 1590_._593_._peg_._2732 or 1590_._593_._peg_._2761

106. Copper-transporting ATPase, EC 3.6.3.-, 3.6.3.4, 3.A.3.-.-
   H2O [cytosol] + ATP [cytosol] + Cu2+ [cytosol] → ADP [cytosol] + Phosphate [cytosol] + Cu2+ [extracellular] + H+ [cytosol]
   Genes: 1590_._593_._peg_._2645 or 1590_._593_._peg_._2732 or 1590_._593_._peg_._2761

107. Mg2+-importing ATPase, EC 3.6.3.2, 7.2.2.m
   H2O [cytosol] + ATP [cytosol] + Mg [extracellular] → ADP [cytosol] + Phosphate [cytosol] + H+ [cytosol] + Mg [cytosol]

108. magnesium transport in/out via permease (no H+), EC 1.A.35.-.-
   Mg [cytosol] ⇌ Mg [extracellular]
   Genes: 1590_._593_._peg_._1899 or 1590_._593_._peg_._3115

Genes: 1590_._593_._peg_._948, 1590_._593_._peg_._1514, 1590_._593_._peg_._2031, 1590_._593_._peg_._269, 1590_._593_._peg_._1515, 1590_._593_._peg_._2030, 1590_._593_._peg_._267, 1590_._593_._peg_._2645, 1590_._593_._peg_._2732, 1590_._593_._peg_._2761, 1590_._593_._peg_._1575, 1590_._593_._peg_._1932, 1590_._593_._peg_._2741, 1590_._593_._peg_._1102, 1590_._593_._peg_._1100, 1590_._593_._peg_._1101, 1590_._593_._peg_._1098, 1590_._593_._peg_._137, 1590_._593_._peg_._138, 1590_._593_._peg_._3012, 1590_._593_._peg_._3033, 1590_._593_._peg_._43, 1590_._593_._peg_._628, 1590_._593_._peg_._1199, 1590_._593_._peg_._2891, 1590_._593_._peg_._2904, 1590_._593_._peg_._724, 1590_._593_._peg_._1108, 1590_._593_._peg_._1810, 1590_._593_._peg_._2895, 1590_._593_._peg_._1147, 1590_._593_._peg_._1146, 1590_._593_._peg_._2446, 1590_._593_._peg_._165, 1590_._593_._peg_._167, 1590_._593_._peg_._1088, 1590_._593_._peg_._280, 1590_._593_._peg_._1257, 1590_._593_._peg_._582, 1590_._593_._peg_._592, 1590_._593_._peg_._595, 1590_._593_._peg_._596, 1590_._593_._peg_._593, 1590_._593_._peg_._594, 1590_._593_._peg_._949, 1590_._593_._peg_._1389, 1590_._593_._peg_._363, 1590_._593_._peg_._124, 1590_._593_._peg_._2921, 1590_._593_._peg_._2965, 1590_._593_._peg_._2922, 1590_._593_._peg_._382, 1590_._593_._peg_._258, 1590_._593_._peg_._825, 1590_._593_._peg_._2216, 1590_._593_._peg_._2580, 1590_._593_._peg_._295, 1590_._593_._peg_._296, 1590_._593_._peg_._2345, 1590_._593_._peg_._2770, 1590_._593_._peg_._1637, 1590_._593_._peg_._2980, 1590_._593_._peg_._2982, 1590_._593_._peg_._916, 1590_._593_._peg_._12, 1590_._593_._peg_._929, 1590_._593_._peg_._508, 1590_._593_._peg_._506, 1590_._593_._peg_._511, 1590_._593_._peg_._512, 1590_._593_._peg_._507, 1590_._593_._peg_._1578, 1590_._593_._peg_._849, 1590_._593_._peg_._2453, 1590_._593_._peg_._2931, 1590_._593_._peg_._323, 1590_._593_._peg_._2276, 1590_._593_._peg_._2317, 1590_._593_._peg_._659, 1590_._593_._peg_._742, 1590_._593_._peg_._1287, 1590_._593_._peg_._1288, 1590_._593_._peg_._1289, 1590_._593_._peg_._1290, 1590_._593_._peg_._1123, 1590_._593_._peg_._203, 1590_._593_._peg_._2601, 1590_._593_._peg_._1899, 1590_._593_._peg_._3115, 1590_._593_._peg_._186, 1590_._593_._peg_._187, 1590_._593_._peg_._2986, 1590_._593_._peg_._2347, 1590_._593_._peg_._690, 1590_._593_._peg_._263, 1590_._593_._peg_._922, 1590_._593_._peg_._923, 1590_._593_._peg_._924, 1590_._593_._peg_._2048, 1590_._593_._peg_._718, 1590_._593_._peg_._1951, 1590_._593_._peg_._153, 1590_._593_._peg_._154, 1590_._593_._peg_._1198, 1590_._593_._peg_._2414, 1590_._593_._peg_._1200, 1590_._593_._peg_._215, 1590_._593_._peg_._2617, 1590_._593_._peg_._2878, 1590_._593_._peg_._336, 1590_._593_._peg_._339, 1590_._593_._peg_._972, 1590_._593_._peg_._2415, 1590_._593_._peg_._2616, 1590_._593_._peg_._2973